A KEGG organism pathway
Organism: Escherichia coli O145:H28 RM13516 (EHEC) (Prokaryotes > Bacteria > Enterobacteria > Escherichia)
Projected from a reference pathway through KEGG orthologs, so not all of it need apply to this organism.

[Reactions]
* Digalactosylceramide => Galactosylceramide. Digalactosylceramide + H2O <=> Galactosylceramide + D-Galactose (R04019, EC 3.2.1.22). Catalysed by alpha-galactosidase: melA (ECRM13516_5002).
* Sulfatide => Galactosylceramide. Sulfatide + H2O <=> Galactosylceramide + Sulfate (R04856, EC 3.1.6.1). Catalysed by arylsulfatase: aslA (ECRM13516_4647).
* Lactosylceramide => Glucosylceramide. Lactosylceramide + H2O <=> Glucosylceramide + D-Galactose (R03355, EC 3.2.1.23). Catalysed by beta-galactosidase: lacZ (ECRM13516_0322).
* alpha-D-Galactosyl-(1->4)-beta-D-galactosyl-(1->4)-beta-D-glucosyl-(1<->1)-ceramide => Lactosylceramide. alpha-D-Galactosyl-(1->4)-beta-D-galactosyl-(1->4)-beta-D-glucosyl-(1<->1)-ceramide + H2O <=> D-Galactose + Lactosylceramide (R03618, EC 3.2.1.22). Catalysed by alpha-galactosidase: melA.

[Compounds on the reference map, across all species]
L-Serine; Palmitoyl-CoA; N-Acylsphingosine; Sphingosine; Ethanolamine phosphate; Sphingomyelin; Sphinganine; Sphinganine 1-phosphate; Glucosylceramide; Lactosylceramide; Psychosine; Galactosylceramide; 3-Dehydrosphinganine; Ceramide 1-phosphate; D-Glucosylsphingosine; Globoside; Lactosylceramide sulfate; Sphingosyl-phosphocholine; GM3; alpha-D-Galactosyl-(1->4)-beta-D-galactosyl-(1->4)-beta-D-glucosyl-(1<->1)-ceramide; N-Acetyl-D-galactosaminyl-(N-acetylneuraminyl)-D-galactosyl-D-glucosylceramide; D-Galactosyl-N-acetyl-D-galactosaminyl-(N-acetylneuraminyl)-D-galactosyl-D-glucosylceramide; Ceramide 2-aminoethylphosphonate; Ceramide phosphoethanolamine; Sphingosine 1-phosphate; Sulfatide; Digalactosylceramide; Digalactosylceramide sulfate; GM4; GA2; GA1; Dihydroceramide; Phytosphingosine; Phytoceramide; Gangliotriaosylceramide-II3 sulfate

The pathway described above: Sphingolipid metabolism - Escherichia coli O145:H28 RM13516 (EHEC)
KEGG pathway ecoh00600
Class: Metabolism > Lipid metabolism

[Related pathways]
* Glycine, serine and threonine metabolism
